Biosynthesis of secondary metabolites - Leptothermofonsia sichuanensis (part 1 of 3)
KEGG pathway lsk01110
Organism: Leptothermofonsia sichuanensis (Prokaryotes > Bacteria > Cyanobacteriota > Leptothermofonsia)
Projected from a reference pathway through KEGG orthologs, so not all of it need apply to this organism.
Class: Pathway map

[Tocopherol/tocotorienol biosynthesis, homogentisate + phytyl/geranylgeranyl-PP => tocopherol/tocotorienol (module M00112, complete in this genome)]
1) Phytyl diphosphate + Homogentisate <=> 2-Methyl-6-phytylquinol. Phytyl diphosphate + Homogentisate <=> 2-Methyl-6-phytylquinol + Diphosphate + CO2 (R07500, EC 2.5.1.115). Catalysed by homogentisate phytyltransferase / homogentisate geranylgeranyltransferase: J5X98_20990.
2) 2-Methyl-6-phytylquinol <=> 2,3-Dimethyl-5-phytylquinol. 2-Methyl-6-phytylquinol + S-Adenosyl-L-methionine <=> 2,3-Dimethyl-5-phytylquinol + S-Adenosyl-L-homocysteine (R07501, EC 2.1.1.295). Catalysed by MPBQ/MSBQ methyltransferase: J5X98_11220, J5X98_25630.
3) 2,3-Dimethyl-5-phytylquinol <=> gamma-Tocopherol (R07502, EC 5.5.1.24). Catalysed by tocopherol cyclase: J5X98_13100.
4) gamma-Tocopherol <=> alpha-Tocopherol. S-Adenosyl-L-methionine + gamma-Tocopherol <=> S-Adenosyl-L-homocysteine + alpha-Tocopherol (R07236, EC 2.1.1.95). Catalysed by tocopherol O-methyltransferase: J5X98_20985.
5) From the product of step 1: 2-Methyl-6-phytylquinol <=> delta-Tocopherol (R07503, EC 5.5.1.24). Catalysed by tocopherol cyclase: J5X98_13100.
6) delta-Tocopherol <=> beta-Tocopherol. delta-Tocopherol + S-Adenosyl-L-methionine <=> beta-Tocopherol + S-Adenosyl-L-homocysteine (R07504, EC 2.1.1.95). Catalysed by tocopherol O-methyltransferase: J5X98_20985.
7) From the substrate of step 1: Geranylgeranyl diphosphate + Homogentisate <=> 6-Geranylgeranyl-2-methylbenzene-1,4-diol. Geranylgeranyl diphosphate + Homogentisate <=> Diphosphate + 6-Geranylgeranyl-2-methylbenzene-1,4-diol + CO2 (R10708, EC 2.5.1.116). Catalysed by homogentisate phytyltransferase / homogentisate geranylgeranyltransferase: J5X98_20990.
8) 6-Geranylgeranyl-2-methylbenzene-1,4-diol <=> 6-Geranylgeranyl-2,3-dimethylbenzene-1,4-diol. S-Adenosyl-L-methionine + 6-Geranylgeranyl-2-methylbenzene-1,4-diol <=> S-Adenosyl-L-homocysteine + 6-Geranylgeranyl-2,3-dimethylbenzene-1,4-diol (R10710, EC 2.1.1.295). Catalysed by MPBQ/MSBQ methyltransferase: J5X98_11220, J5X98_25630.
9) 6-Geranylgeranyl-2,3-dimethylbenzene-1,4-diol <=> gamma-Tocotrienol. gamma-Tocotrienol <=> 6-Geranylgeranyl-2,3-dimethylbenzene-1,4-diol (R10624, EC 5.5.1.24). Catalysed by tocopherol cyclase: J5X98_13100.
10) gamma-Tocotrienol <=> alpha-Tocotrienol. S-Adenosyl-L-methionine + gamma-Tocotrienol <=> S-Adenosyl-L-homocysteine + alpha-Tocotrienol (R10491, EC 2.1.1.95). Catalysed by tocopherol O-methyltransferase: J5X98_20985.
11) From the product of step 7: 6-Geranylgeranyl-2-methylbenzene-1,4-diol <=> delta-Tocotrienol. delta-Tocotrienol <=> 6-Geranylgeranyl-2-methylbenzene-1,4-diol (R10623, EC 5.5.1.24). Catalysed by tocopherol cyclase: J5X98_13100.
12) delta-Tocotrienol <=> beta-Tocotrienol. S-Adenosyl-L-methionine + delta-Tocotrienol <=> S-Adenosyl-L-homocysteine + beta-Tocotrienol (R10492, EC 2.1.1.95). Catalysed by tocopherol O-methyltransferase: J5X98_20985.

[Lycopene biosynthesis, geranylgeranyl-PP => lycopene (module M00097, complete in this genome)]
1) Geranylgeranyl diphosphate <=> Prephytoene diphosphate. 2 Geranylgeranyl diphosphate <=> Diphosphate + Prephytoene diphosphate (R02065, EC 2.5.1.32). Catalysed by 15-cis-phytoene synthase: J5X98_03395.
2) Prephytoene diphosphate <=> 15-cis-Phytoene. Prephytoene diphosphate <=> Diphosphate + 15-cis-Phytoene (R04218, EC 2.5.1.32). Catalysed by 15-cis-phytoene synthase: J5X98_03395.
3) 15-cis-Phytoene <=> 15,9'-dicis-Phytofluene. 15-cis-Phytoene + Plastoquinone <=> 15,9'-dicis-Phytofluene + Plastoquinol (R09653, EC 1.3.5.5). Catalysed by 15-cis-phytoene desaturase: pds (J5X98_03400).
4) 15,9'-dicis-Phytofluene <=> 9,15,9'-tricis-zeta-Carotene. 15,9'-dicis-Phytofluene + Plastoquinone <=> 9,15,9'-tricis-zeta-Carotene + Plastoquinol (R09654, EC 1.3.5.5). Catalysed by 15-cis-phytoene desaturase: pds.
5) 9,15,9'-tricis-zeta-Carotene <=> 9,9'-dicis-zeta-Carotene (R09655, EC 5.2.1.12). Catalysed by zeta-carotene isomerase: J5X98_06940.
6) 9,9'-dicis-zeta-Carotene <=> 7,9,9'-tricis-Neurosporene. 9,9'-dicis-zeta-Carotene + Quinone <=> 7,9,9'-tricis-Neurosporene + Hydroquinone (R09656, EC 1.3.5.6). Catalysed by zeta-carotene desaturase: zds (J5X98_09255).
7) 7,9,9'-tricis-Neurosporene <=> 7,9,7',9'-tetracis-Lycopene. 7,9,9'-tricis-Neurosporene + Quinone <=> 7,9,7',9'-tetracis-Lycopene + Hydroquinone (R09658, EC 1.3.5.6). Catalysed by zeta-carotene desaturase: zds.
8) 7,9,7',9'-tetracis-Lycopene <=> Lycopene (R07512, EC 5.2.1.13). Catalysed by prolycopene isomerase: crtH (J5X98_27800).
9) From the product of step 2: 15-cis-Phytoene <=> all-trans-Phytofluene. Reaction R09692. No gene is listed for this step.
10) all-trans-Phytofluene <=> all-trans-zeta-Carotene. all-trans-Phytofluene + Acceptor <=> all-trans-zeta-Carotene + Reduced acceptor (R04787, EC 1.3.5.5). Catalysed by 15-cis-phytoene desaturase: pds.
11) all-trans-zeta-Carotene <=> all-trans-Neurosporene. all-trans-zeta-Carotene + Reduced acceptor + Oxygen <=> all-trans-Neurosporene + 2 H2O + Acceptor (R04798, EC 1.3.5.6). Catalysed by zeta-carotene desaturase: zds.
12) all-trans-Neurosporene <=> Lycopene. all-trans-Neurosporene + Reduced acceptor + Oxygen <=> Lycopene + Acceptor + 2 H2O (R04800, EC 1.3.5.6). Catalysed by zeta-carotene desaturase: zds.

[Heme biosynthesis, plants and bacteria, glutamate => heme (module M00121, complete in this genome)]
1) L-Glutamate <=> L-Glutamyl-tRNA(Glu). tRNA(Glu) + L-Glutamate + ATP <=> L-Glutamyl-tRNA(Glu) + Diphosphate + AMP (R05578, EC 6.1.1.17). Catalysed by glutamyl-tRNA synthetase: J5X98_22425.
2) L-Glutamyl-tRNA(Glu) <=> (S)-4-Amino-5-oxopentanoate. L-Glutamyl-tRNA(Glu) + NADPH + H+ <=> (S)-4-Amino-5-oxopentanoate + tRNA(Glu) + NADP+ (R04109, EC 1.2.1.70). Catalysed by glutamyl-tRNA reductase: J5X98_22295.
3) (S)-4-Amino-5-oxopentanoate <=> 5-Aminolevulinate. 5-Aminolevulinate <=> (S)-4-Amino-5-oxopentanoate (R02272, EC 5.4.3.8). Catalysed by glutamate-1-semialdehyde 2,1-aminomutase: hemL (J5X98_24970).
4) 5-Aminolevulinate <=> Porphobilinogen. 2 5-Aminolevulinate <=> Porphobilinogen + 2 H2O (R00036, EC 4.2.1.24). Catalysed by porphobilinogen synthase: hemB (J5X98_00495), hemB (J5X98_18085).
5) Porphobilinogen <=> Hydroxymethylbilane. 4 Porphobilinogen + H2O <=> Hydroxymethylbilane + 4 Ammonia (R00084, EC 2.5.1.61). Catalysed by hydroxymethylbilane synthase: hemC (J5X98_22805).
6) Hydroxymethylbilane <=> Uroporphyrinogen III. Hydroxymethylbilane <=> Uroporphyrinogen III + H2O (R03165, EC 4.2.1.75). Catalysed by uroporphyrinogen III methyltransferase / synthase: J5X98_25580.
7) Uroporphyrinogen III <=> Coproporphyrinogen III. Uroporphyrinogen III <=> Coproporphyrinogen III + 4 CO2 (R03197, EC 4.1.1.37). Catalysed by uroporphyrinogen decarboxylase: J5X98_18185.
8) Coproporphyrinogen III <=> Protoporphyrinogen IX. Coproporphyrinogen III + Oxygen <=> Protoporphyrinogen IX + 2 CO2 + 2 H2O (R03220, EC 1.3.3.3). Catalysed by coproporphyrinogen III oxidase: hemF (J5X98_00975). Alternatively: Coproporphyrinogen III + 2 S-Adenosyl-L-methionine <=> Protoporphyrinogen IX + 2 CO2 + 2 L-Methionine + 2 5'-Deoxyadenosine (R06895, EC 1.3.98.3). Catalysed by oxygen-independent coproporphyrinogen III oxidase: hemN (J5X98_08395).
9) Protoporphyrinogen IX => Protoporphyrin. Protoporphyrinogen IX + 3 Acceptor <=> Protoporphyrin + 3 Reduced acceptor (R12605, EC 1.3.99.-). Catalysed by protoporphyrinogen IX oxidase: hemJ (J5X98_06410).
10) Protoporphyrin <=> Heme. Protoporphyrin + Fe2+ <=> Heme + 2 H+ (R00310, EC 4.98.1.1). Catalysed by protoporphyrin/coproporphyrin ferrochelatase: J5X98_08450, J5X98_08840.

[Phylloquinone biosynthesis, chorismate (+ phytyl-PP) => phylloquinol (module M00932, complete in this genome)]
1) Chorismate <=> Isochorismate (R01717, EC 5.4.4.2). Catalysed by menaquinone-specific isochorismate synthase: J5X98_26330.
2) Isochorismate <=> 2-Succinyl-5-enolpyruvyl-6-hydroxy-3-cyclohexene-1-carboxylate. Isochorismate + 2-Oxoglutarate <=> 2-Succinyl-5-enolpyruvyl-6-hydroxy-3-cyclohexene-1-carboxylate + CO2 (R08165, EC 2.2.1.9). Catalysed by 2-succinyl-5-enolpyruvyl-6-hydroxy-3-cyclohexene-1-carboxylate synthase: menD (J5X98_26335).
3) 2-Succinyl-5-enolpyruvyl-6-hydroxy-3-cyclohexene-1-carboxylate <=> (1R,6R)-6-Hydroxy-2-succinylcyclohexa-2,4-diene-1-carboxylate. 2-Succinyl-5-enolpyruvyl-6-hydroxy-3-cyclohexene-1-carboxylate <=> (1R,6R)-6-Hydroxy-2-succinylcyclohexa-2,4-diene-1-carboxylate + Pyruvate (R08166, EC 4.2.99.20). Catalysed by 2-succinyl-6-hydroxy-2,4-cyclohexadiene-1-carboxylate synthase: menH (J5X98_22820).
4) (1R,6R)-6-Hydroxy-2-succinylcyclohexa-2,4-diene-1-carboxylate <=> 2-Succinylbenzoate. 2-Succinylbenzoate + H2O <=> (1R,6R)-6-Hydroxy-2-succinylcyclohexa-2,4-diene-1-carboxylate (R04031, EC 4.2.1.113). Catalysed by o-succinylbenzoate synthase: J5X98_26320.
5) 2-Succinylbenzoate <=> 2-Succinylbenzoyl-CoA. ATP + 2-Succinylbenzoate + CoA <=> AMP + Diphosphate + 2-Succinylbenzoyl-CoA (R04030, EC 6.2.1.26). Catalysed by o-succinylbenzoate---CoA ligase: J5X98_26315.
6) 2-Succinylbenzoyl-CoA <=> 1,4-Dihydroxy-2-naphthoyl-CoA. 2-Succinylbenzoyl-CoA <=> 1,4-Dihydroxy-2-naphthoyl-CoA + H2O (R07263, EC 4.1.3.36). Catalysed by naphthoate synthase: menB (J5X98_26340).
7) 1,4-Dihydroxy-2-naphthoyl-CoA <=> 1,4-Dihydroxy-2-naphthoate. 1,4-Dihydroxy-2-naphthoyl-CoA + H2O <=> 1,4-Dihydroxy-2-naphthoate + CoA (R07262, EC 3.1.2.28). Catalysed by 1,4-dihydroxy-2-naphthoyl-CoA hydrolase: J5X98_10980.
8) 1,4-Dihydroxy-2-naphthoate => 2-Carboxy-1,4-naphthoquinone. Reaction R12254. No gene is listed for this step.
9) 2-Carboxy-1,4-naphthoquinone + Phytyl diphosphate <=> 2-Phytyl-1,4-naphthoquinone. Phytyl diphosphate + 2-Carboxy-1,4-naphthoquinone <=> 2-Phytyl-1,4-naphthoquinone + Diphosphate + CO2 (R12255, EC 2.5.1.130). Catalysed by 2-carboxy-1,4-naphthoquinone phytyltransferase: menA (J5X98_26325).
10) 2-Phytyl-1,4-naphthoquinone <=> Demethylphylloquinol. 2-Phytyl-1,4-naphthoquinone + NADPH + H+ <=> Demethylphylloquinol + NADP+ (R11061, EC 1.6.5.12). Catalysed by demethylphylloquinone reductase: J5X98_03075.
11) Demethylphylloquinol <=> Phylloquinol. Demethylphylloquinol + S-Adenosyl-L-methionine <=> Phylloquinol + S-Adenosyl-L-homocysteine (R04994, EC 2.1.1.329). Catalysed by demethylphylloquinol methyltransferase: ubiE (J5X98_01315).

[C5 isoprenoid biosynthesis, non-mevalonate pathway (module M00096, complete in this genome)]
1) D-Glyceraldehyde 3-phosphate + Pyruvate <=> 1-Deoxy-D-xylulose 5-phosphate. Pyruvate + D-Glyceraldehyde 3-phosphate <=> 1-Deoxy-D-xylulose 5-phosphate + CO2 (R05636, EC 2.2.1.7). Catalysed by 1-deoxy-D-xylulose-5-phosphate synthase: J5X98_24395.
2) 1-Deoxy-D-xylulose 5-phosphate <=> 2-C-Methyl-D-erythritol 4-phosphate. 2-C-Methyl-D-erythritol 4-phosphate + NADP+ <=> 1-Deoxy-D-xylulose 5-phosphate + NADPH + H+ (R05688, EC 1.1.1.267). Catalysed by 1-deoxy-D-xylulose-5-phosphate reductoisomerase: J5X98_02290.
3) 2-C-Methyl-D-erythritol 4-phosphate <=> 4-(Cytidine 5'-diphospho)-2-C-methyl-D-erythritol. 2-C-Methyl-D-erythritol 4-phosphate + CTP <=> 4-(Cytidine 5'-diphospho)-2-C-methyl-D-erythritol + Diphosphate (R05633, EC 2.7.7.60). Catalysed by 2-C-methyl-D-erythritol 4-phosphate cytidylyltransferase: J5X98_27760.
4) 4-(Cytidine 5'-diphospho)-2-C-methyl-D-erythritol <=> 2-Phospho-4-(cytidine 5'-diphospho)-2-C-methyl-D-erythritol. 4-(Cytidine 5'-diphospho)-2-C-methyl-D-erythritol + ATP <=> 2-Phospho-4-(cytidine 5'-diphospho)-2-C-methyl-D-erythritol + ADP (R05634, EC 2.7.1.148). Catalysed by 4-diphosphocytidyl-2-C-methyl-D-erythritol kinase: J5X98_06015.
5) 2-Phospho-4-(cytidine 5'-diphospho)-2-C-methyl-D-erythritol <=> 2-C-Methyl-D-erythritol 2,4-cyclodiphosphate. 2-Phospho-4-(cytidine 5'-diphospho)-2-C-methyl-D-erythritol <=> 2-C-Methyl-D-erythritol 2,4-cyclodiphosphate + CMP (R05637, EC 4.6.1.12). Catalysed by 2-C-methyl-D-erythritol 2,4-cyclodiphosphate synthase: J5X98_05030.
6) 2-C-Methyl-D-erythritol 2,4-cyclodiphosphate <=> 1-Hydroxy-2-methyl-2-butenyl 4-diphosphate. 2-C-Methyl-D-erythritol 2,4-cyclodiphosphate + 2 Reduced ferredoxin <=> 1-Hydroxy-2-methyl-2-butenyl 4-diphosphate + H2O + 2 Oxidized ferredoxin (R08689, EC 1.17.7.1). Catalysed by (E)-4-hydroxy-3-methylbut-2-enyl-diphosphate synthase: ispG (J5X98_14645). Alternatively: 1-Hydroxy-2-methyl-2-butenyl 4-diphosphate + H2O + Oxidized flavodoxin <=> 2-C-Methyl-D-erythritol 2,4-cyclodiphosphate + Reduced flavodoxin (R10859, EC 1.17.7.3). Catalysed by (E)-4-hydroxy-3-methylbut-2-enyl-diphosphate synthase: ispG.
7) 1-Hydroxy-2-methyl-2-butenyl 4-diphosphate <=> Isopentenyl diphosphate. 1-Hydroxy-2-methyl-2-butenyl 4-diphosphate + 2 Reduced ferredoxin + 2 H+ <=> Isopentenyl diphosphate + 2 Oxidized ferredoxin + H2O (R05884, EC 1.17.7.4). Catalysed by 4-hydroxy-3-methylbut-2-en-1-yl diphosphate reductase: J5X98_23790.
8) Isopentenyl diphosphate <=> Dimethylallyl diphosphate (R01123, EC 5.3.3.2). Catalysed by isopentenyl-diphosphate Delta-isomerase: fni (J5X98_20135).

[Lysine biosynthesis, DAP aminotransferase pathway, aspartate => lysine (module M00527, complete in this genome)]
1) L-Aspartate <=> 4-Phospho-L-aspartate. ATP + L-Aspartate <=> ADP + 4-Phospho-L-aspartate (R00480, EC 2.7.2.4). Catalysed by aspartate kinase: J5X98_01340.
2) 4-Phospho-L-aspartate <=> L-Aspartate 4-semialdehyde. L-Aspartate 4-semialdehyde + Orthophosphate + NADP+ <=> 4-Phospho-L-aspartate + NADPH + H+ (R02291, EC 1.2.1.11). Catalysed by aspartate-semialdehyde dehydrogenase: J5X98_24605.
3) L-Aspartate 4-semialdehyde <=> (2S,4S)-4-Hydroxy-2,3,4,5-tetrahydrodipicolinate. L-Aspartate 4-semialdehyde + Pyruvate <=> (2S,4S)-4-Hydroxy-2,3,4,5-tetrahydrodipicolinate + H2O (R10147, EC 4.3.3.7). Catalysed by 4-hydroxy-tetrahydrodipicolinate synthase: dapA (J5X98_24610).
4) (2S,4S)-4-Hydroxy-2,3,4,5-tetrahydrodipicolinate <=> 2,3,4,5-Tetrahydrodipicolinate. 2,3,4,5-Tetrahydrodipicolinate + NAD+ + H2O <=> (2S,4S)-4-Hydroxy-2,3,4,5-tetrahydrodipicolinate + NADH + H+ (R04198, EC 1.17.1.8). Catalysed by 4-hydroxy-tetrahydrodipicolinate reductase: J5X98_25085. Alternatively: 2,3,4,5-Tetrahydrodipicolinate + NADP+ + H2O <=> (2S,4S)-4-Hydroxy-2,3,4,5-tetrahydrodipicolinate + NADPH + H+ (R04199, EC 1.17.1.8). Catalysed by 4-hydroxy-tetrahydrodipicolinate reductase: J5X98_25085.
5) 2,3,4,5-Tetrahydrodipicolinate <=> LL-2,6-Diaminoheptanedioate. LL-2,6-Diaminoheptanedioate + 2-Oxoglutarate <=> 2,3,4,5-Tetrahydrodipicolinate + L-Glutamate + H2O (R07613, EC 2.6.1.83). Catalysed by LL-diaminopimelate aminotransferase: J5X98_02215, J5X98_13110.
6) LL-2,6-Diaminoheptanedioate <=> meso-2,6-Diaminoheptanedioate (R02735, EC 5.1.1.7). Catalysed by diaminopimelate epimerase: J5X98_20940.
7) meso-2,6-Diaminoheptanedioate <=> L-Lysine. meso-2,6-Diaminoheptanedioate <=> L-Lysine + CO2 (R00451, EC 4.1.1.20). Catalysed by diaminopimelate decarboxylase: J5X98_00310, lysA (J5X98_23810).

[Tryptophan biosynthesis, chorismate => tryptophan (module M00023, complete in this genome)]
1) Chorismate <=> Anthranilate. Chorismate + Ammonia <=> Anthranilate + Pyruvate + H2O (R00985, EC 4.1.3.27). Catalysed by anthranilate synthase component I: J5X98_02445; anthranilate synthase component II: J5X98_21785. Alternatively: Chorismate + L-Glutamine <=> Anthranilate + Pyruvate + L-Glutamate (R00986, EC 4.1.3.27). Catalysed by anthranilate synthase component I: J5X98_02445; anthranilate synthase component II: J5X98_21785.
2) Anthranilate <=> N-(5-Phospho-D-ribosyl)anthranilate. N-(5-Phospho-D-ribosyl)anthranilate + Diphosphate <=> Anthranilate + 5-Phospho-alpha-D-ribose 1-diphosphate (R01073, EC 2.4.2.18). Catalysed by anthranilate phosphoribosyltransferase: trpD (J5X98_06510).
3) N-(5-Phospho-D-ribosyl)anthranilate <=> 1-(2-Carboxyphenylamino)-1-deoxy-D-ribulose 5-phosphate (R03509, EC 5.3.1.24). Catalysed by phosphoribosylanthranilate isomerase: J5X98_24405.
4) 1-(2-Carboxyphenylamino)-1-deoxy-D-ribulose 5-phosphate <=> Indoleglycerol phosphate. 1-(2-Carboxyphenylamino)-1-deoxy-D-ribulose 5-phosphate <=> Indoleglycerol phosphate + CO2 + H2O (R03508, EC 4.1.1.48). Catalysed by indole-3-glycerol phosphate synthase: trpC (J5X98_18375).
5) Indoleglycerol phosphate <=> L-Tryptophan. L-Serine + Indoleglycerol phosphate <=> L-Tryptophan + D-Glyceraldehyde 3-phosphate + H2O (R02722, EC 4.2.1.20). Catalysed by tryptophan synthase alpha chain: trpA (J5X98_12090); tryptophan synthase beta chain: trpB (J5X98_17010).

[Threonine biosynthesis, aspartate => homoserine => threonine (module M00018, complete in this genome)]
1) L-Aspartate <=> 4-Phospho-L-aspartate. Reaction R00480 (J5X98_01340), as in step 1 of module M00527.
2) 4-Phospho-L-aspartate <=> L-Aspartate 4-semialdehyde. Reaction R02291 (J5X98_24605), as in step 2 of module M00527.
3) L-Aspartate 4-semialdehyde <=> L-Homoserine. L-Homoserine + NAD+ <=> L-Aspartate 4-semialdehyde + NADH + H+ (R01773, EC 1.1.1.3). Catalysed by homoserine dehydrogenase: J5X98_12205. Alternatively: L-Homoserine + NADP+ <=> L-Aspartate 4-semialdehyde + NADPH + H+ (R01775, EC 1.1.1.3). Catalysed by homoserine dehydrogenase: J5X98_12205.
4) L-Homoserine <=> O-Phospho-L-homoserine. ATP + L-Homoserine <=> ADP + O-Phospho-L-homoserine (R01771, EC 2.7.1.39). Catalysed by homoserine kinase: J5X98_06965.
5) O-Phospho-L-homoserine <=> L-Threonine. O-Phospho-L-homoserine + H2O <=> L-Threonine + Orthophosphate (R01466, EC 4.2.3.1). Catalysed by threonine synthase: J5X98_16355, J5X98_18450.

[Trehalose biosynthesis, D-glucose-1P => trehalose (module M00565, complete in this genome)]
1) D-Glucose 1-phosphate <=> ADP-glucose. ATP + D-Glucose 1-phosphate <=> Diphosphate + ADP-glucose (R00948, EC 2.7.7.27). Catalysed by glucose-1-phosphate adenylyltransferase: J5X98_12235.
2) ADP-glucose <=> Amylose. ADP-glucose + Amylose <=> ADP + Amylose (R02421, EC 2.4.1.21). Catalysed by starch synthase: glgA (J5X98_08740), glgA (J5X98_23115).
3) Amylose <=> Starch (R02110, EC 2.4.1.18). Catalysed by 1,4-alpha-glucan branching enzyme: glgB (J5X98_10890); 1,4-alpha-glucan branching enzyme: J5X98_26985.
4) Starch <=> Maltodextrin. Starch + n H2O <=> (n+1) Maltodextrin (R11261, EC 3.2.1.68). Catalysed by isoamylase: glgX (J5X98_08525).
5) Maltodextrin <=> 1-alpha-D-[(1->4)-alpha-D-Glucosyl](n-1)-alpha-D-glucopyranoside (R01824, EC 5.4.99.15). Catalysed by (1->4)-alpha-D-glucan 1-alpha-D-glucosylmutase: treY (J5X98_09125).
6) 1-alpha-D-[(1->4)-alpha-D-Glucosyl](n-1)-alpha-D-glucopyranoside <=> alpha,alpha-Trehalose. 1-alpha-D-[(1->4)-alpha-D-Glucosyl](n-1)-alpha-D-glucopyranoside + H2O <=> alpha,alpha-Trehalose + Maltodextrin (R11256, EC 3.2.1.141). Catalysed by maltooligosyltrehalose trehalohydrolase: treZ (J5X98_14860).

[Ornithine-ammonia cycle (module M00978, complete in this genome)]
1) Ammonia <=> L-Glutamine. ATP + L-Glutamate + Ammonia <=> ADP + Orthophosphate + L-Glutamine (R00253, EC 6.3.1.2). Catalysed by glutamine synthetase: glnA (J5X98_01175).
2) L-Glutamine <=> Carbamoyl phosphate. 2 ATP + L-Glutamine + HCO3- + H2O <=> 2 ADP + Orthophosphate + L-Glutamate + Carbamoyl phosphate (R00575, EC 6.3.5.5). Catalysed by carbamoyl-phosphate synthase large subunit: carB (J5X98_16795); carbamoyl-phosphate synthase small subunit: carA (J5X98_06515).
3) Carbamoyl phosphate <=> L-Citrulline. Carbamoyl phosphate + L-Ornithine <=> Orthophosphate + L-Citrulline (R01398, EC 2.1.3.3). Catalysed by ornithine carbamoyltransferase: argF (J5X98_14105).
4) L-Citrulline <=> N-(L-Arginino)succinate. ATP + L-Citrulline + L-Aspartate <=> AMP + Diphosphate + N-(L-Arginino)succinate (R01954, EC 6.3.4.5). Catalysed by argininosuccinate synthase: J5X98_20800.
5) N-(L-Arginino)succinate <=> L-Arginine. N-(L-Arginino)succinate <=> Fumarate + L-Arginine (R01086, EC 4.3.2.1). Catalysed by argininosuccinate lyase: argH (J5X98_05775).
6) L-Arginine <=> CO2 + Ammonia. L-Arginine + 2 H2O <=> L-Ornithine + CO2 + 2 Ammonia (R13308, EC 3.5.3.27). Catalysed by arginine dihydrolase / ornithine cyclodeaminase: J5X98_14995.

[Leucine biosynthesis, 2-oxoisovalerate => 2-oxoisocaproate (module M00432, complete in this genome)]
1) 3-Methyl-2-oxobutanoic acid + Acetyl-CoA <=> alpha-Isopropylmalate. alpha-Isopropylmalate + CoA <=> Acetyl-CoA + 3-Methyl-2-oxobutanoic acid + H2O (R01213, EC 2.3.3.13). Catalysed by 2-isopropylmalate synthase: J5X98_05935, J5X98_15190, cimA (J5X98_24090).
2) alpha-Isopropylmalate <=> (2R,3S)-3-Isopropylmalate. alpha-Isopropylmalate <=> 2-Isopropylmaleate + H2O (R03968, EC 4.2.1.33). Catalysed by 3-isopropylmalate/(R)-2-methylmalate dehydratase large subunit: leuC (J5X98_13760); 3-isopropylmalate/(R)-2-methylmalate dehydratase small subunit: leuD (J5X98_24365). Then: (2R,3S)-3-Isopropylmalate <=> 2-Isopropylmaleate + H2O (R04001, EC 4.2.1.33). Catalysed by 3-isopropylmalate/(R)-2-methylmalate dehydratase large subunit: leuC; 3-isopropylmalate/(R)-2-methylmalate dehydratase small subunit: leuD.
3) (2R,3S)-3-Isopropylmalate => 4-Methyl-2-oxopentanoate. (2R,3S)-3-Isopropylmalate + NAD+ <=> (2S)-2-Isopropyl-3-oxosuccinate + NADH + H+ (R04426, EC 1.1.1.85). Catalysed by 3-isopropylmalate dehydrogenase: leuB (J5X98_15205). Then: 4-Methyl-2-oxopentanoate + CO2 <=> (2S)-2-Isopropyl-3-oxosuccinate (R01652). Non-enzymatic.

[dTDP-L-Rha biosynthesis, Glc-1P => dTDP-L-Rha (module M00793, complete in this genome)]
1) D-Glucose 1-phosphate <=> dTDP-glucose. dTTP + D-Glucose 1-phosphate <=> Diphosphate + dTDP-glucose (R02328, EC 2.7.7.24). Catalysed by glucose-1-phosphate thymidylyltransferase: J5X98_09955.
2) dTDP-glucose <=> dTDP-4-oxo-6-deoxy-D-glucose. dTDP-glucose <=> dTDP-4-oxo-6-deoxy-D-glucose + H2O (R06513, EC 4.2.1.46). Catalysed by dTDP-glucose 4,6-dehydratase: rfbB (J5X98_09950).
3) dTDP-4-oxo-6-deoxy-D-glucose <=> dTDP-4-dehydro-beta-L-rhamnose (R06514, EC 5.1.3.13). Catalysed by dTDP-4-dehydrorhamnose 3,5-epimerase: rfbC (J5X98_09960).
4) dTDP-4-dehydro-beta-L-rhamnose <=> dTDP-L-rhamnose. dTDP-L-rhamnose + NADP+ <=> dTDP-4-dehydro-beta-L-rhamnose + NADPH + H+ (R02777, EC 1.1.1.133). Catalysed by dTDP-4-dehydrorhamnose reductase: J5X98_10835, rfbD (J5X98_15735).

[Zeaxanthin biosynthesis, lycopene => beta-carotene => zeaxanthin (module M01045, complete in this genome)]
1) Lycopene <=> gamma-Carotene (R05341, EC 5.5.1.19). Catalysed by lycopene cyclase CruA: J5X98_13820; lycopene cyclase CruP: J5X98_11670.
2) gamma-Carotene <=> beta-Carotene (R03824, EC 5.5.1.19). Catalysed by lycopene cyclase CruA: J5X98_13820; lycopene cyclase CruP: J5X98_11670.
3) beta-Carotene <=> beta-Cryptoxanthin. beta-Carotene + 2 Reduced ferredoxin + H+ + Oxygen <=> beta-Cryptoxanthin + 2 Oxidized ferredoxin + H2O (R07558, EC 1.14.13.-). Catalysed by beta-carotene hydroxylase: J5X98_13890.
4) beta-Cryptoxanthin <=> Zeaxanthin. beta-Cryptoxanthin + 2 Reduced ferredoxin + H+ + Oxygen <=> Zeaxanthin + 2 Oxidized ferredoxin + H2O (R07559, EC 1.14.13.-). Catalysed by beta-carotene hydroxylase: J5X98_13890.

[C10-C20 isoprenoid biosynthesis, bacteria (module M00364, complete in this genome)]
1) Dimethylallyl diphosphate + Isopentenyl diphosphate <=> Geranyl diphosphate. Dimethylallyl diphosphate + Isopentenyl diphosphate <=> Diphosphate + Geranyl diphosphate (R01658, EC 2.5.1.1). Catalysed by geranylgeranyl diphosphate synthase, type II: J5X98_12705.
2) Geranyl diphosphate + Isopentenyl diphosphate <=> trans,trans-Farnesyl diphosphate. Geranyl diphosphate + Isopentenyl diphosphate <=> Diphosphate + trans,trans-Farnesyl diphosphate (R02003, EC 2.5.1.10). Catalysed by geranylgeranyl diphosphate synthase, type II: J5X98_12705.
3) trans,trans-Farnesyl diphosphate + Isopentenyl diphosphate <=> Geranylgeranyl diphosphate. trans,trans-Farnesyl diphosphate + Isopentenyl diphosphate <=> Diphosphate + Geranylgeranyl diphosphate (R02061, EC 2.5.1.29). Catalysed by geranylgeranyl diphosphate synthase, type II: J5X98_12705.

[Cysteine biosynthesis, serine => cysteine (module M00021, complete in this genome)]
1) L-Serine <=> O-Acetyl-L-serine. L-Serine + Acetyl-CoA <=> O-Acetyl-L-serine + CoA (R00586, EC 2.3.1.30). Catalysed by serine O-acetyltransferase: cysE (J5X98_14345), cysE (J5X98_23110).
2) O-Acetyl-L-serine + Hydrogen sulfide <=> L-Cysteine. O-Acetyl-L-serine + Hydrogen sulfide <=> L-Cysteine + Acetate (R00897, EC 2.5.1.47). Catalysed by cysteine synthase: J5X98_03145, cysK (J5X98_22060), cysK (J5X98_23245).

[Histidine biosynthesis, PRPP => histidine (module M00026, partly present)]
1) 5-Phospho-alpha-D-ribose 1-diphosphate <=> 1-(5-Phospho-D-ribosyl)-ATP. 1-(5-Phospho-D-ribosyl)-ATP + Diphosphate <=> ATP + 5-Phospho-alpha-D-ribose 1-diphosphate (R01071, EC 2.4.2.17). Catalysed by ATP phosphoribosyltransferase: J5X98_17475; ATP phosphoribosyltransferase regulatory subunit: J5X98_01135.
2) 1-(5-Phospho-D-ribosyl)-ATP <=> Phosphoribosyl-AMP. 1-(5-Phospho-D-ribosyl)-ATP + H2O <=> Phosphoribosyl-AMP + Diphosphate (R04035, EC 3.6.1.31). Catalysed by phosphoribosyl-AMP cyclohydrolase / phosphoribosyl-ATP pyrophosphohydrolase: J5X98_25810.
3) Phosphoribosyl-AMP <=> 5-(5-Phospho-D-ribosylaminoformimino)-1-(5-phosphoribosyl)-imidazole-4-carboxamide. Phosphoribosyl-AMP + H2O <=> 5-(5-Phospho-D-ribosylaminoformimino)-1-(5-phosphoribosyl)-imidazole-4-carboxamide (R04037, EC 3.5.4.19). Catalysed by phosphoribosyl-AMP cyclohydrolase / phosphoribosyl-ATP pyrophosphohydrolase: J5X98_25810.
4) 5-(5-Phospho-D-ribosylaminoformimino)-1-(5-phosphoribosyl)-imidazole-4-carboxamide <=> N-(5'-Phospho-D-1'-ribulosylformimino)-5-amino-1-(5''-phospho-D-ribosyl)-4-imidazolecarboxamide (R04640, EC 5.3.1.16). Catalysed by phosphoribosylformimino-5-aminoimidazole carboxamide ribotide isomerase: hisA (J5X98_23995).
5) N-(5'-Phospho-D-1'-ribulosylformimino)-5-amino-1-(5''-phospho-D-ribosyl)-4-imidazolecarboxamide <=> D-erythro-1-(Imidazol-4-yl)glycerol 3-phosphate. N-(5'-Phospho-D-1'-ribulosylformimino)-5-amino-1-(5''-phospho-D-ribosyl)-4-imidazolecarboxamide + L-Glutamine <=> D-erythro-1-(Imidazol-4-yl)glycerol 3-phosphate + 1-(5'-Phosphoribosyl)-5-amino-4-imidazolecarboxamide + L-Glutamate (R04558, EC 4.3.2.10). Catalysed by imidazole glycerol-phosphate synthase subunit HisF: hisF (J5X98_25820); imidazole glycerol-phosphate synthase subunit HisH: hisH (J5X98_17225).
6) D-erythro-1-(Imidazol-4-yl)glycerol 3-phosphate <=> 3-(Imidazol-4-yl)-2-oxopropyl phosphate. D-erythro-1-(Imidazol-4-yl)glycerol 3-phosphate <=> 3-(Imidazol-4-yl)-2-oxopropyl phosphate + H2O (R03457, EC 4.2.1.19). Catalysed by imidazoleglycerol-phosphate dehydratase: hisB (J5X98_06500).
7) 3-(Imidazol-4-yl)-2-oxopropyl phosphate <=> L-Histidinol phosphate. L-Histidinol phosphate + 2-Oxoglutarate <=> 3-(Imidazol-4-yl)-2-oxopropyl phosphate + L-Glutamate (R03243, EC 2.6.1.9). Catalysed by histidinol-phosphate aminotransferase: J5X98_17725.
8) L-Histidinol phosphate <=> L-Histidinol. Reaction R03013. No gene is listed for this step.
9) L-Histidinol <=> L-Histidinal. L-Histidinol + NAD+ <=> L-Histidinal + NADH + H+ (R03012, EC 1.1.1.23). Catalysed by histidinol dehydrogenase: hisD (J5X98_24825).
10) L-Histidinal <=> L-Histidine. L-Histidinal + H2O + NAD+ <=> L-Histidine + NADH + H+ (R01163, EC 1.1.1.23). Catalysed by histidinol dehydrogenase: hisD.

[Photorespiration (module M00532, partly present)]
1) D-Ribulose 1,5-bisphosphate <=> 2-Phosphoglycolate + 3-Phospho-D-glycerate. D-Ribulose 1,5-bisphosphate + Oxygen <=> 3-Phospho-D-glycerate + 2-Phosphoglycolate (R03140, EC 4.1.1.39). Catalysed by ribulose-bisphosphate carboxylase large chain: J5X98_19060; ribulose-bisphosphate carboxylase small chain: J5X98_19070.
2) 2-Phosphoglycolate <=> Glycolate. 2-Phosphoglycolate + H2O <=> Glycolate + Orthophosphate (R01334, EC 3.1.3.18). Catalysed by phosphoglycolate phosphatase: J5X98_17295, J5X98_25525.
